Path2Models BMID000000140770: Tropane, piperidine and pyridine alkaloid biosynthesis
Organism: Bartonella grahamii (strain as4aup)
3 reactions and 2 genes.
The model assigns no subsystems; reactions are grouped by the KEGG pathway of their KEGG reaction, so a group may be only a fragment of its pathway. Arrows are two-way because the pipeline did not curate directions.

reaction | equation | compartment | EC | gene rule | PMID
MNXR32168_i: L-Phenylalanine:2-oxoglutarate aminotransferase | 2-oxoglutarate + L-phenylalanine <=> keto-phenylpyruvate + L-glutamate | intracellular | 2.6.1.1, 2.6.1.24, 2.6.1.42, 2.6.1.5, 2.6.1.57, 2.6.1.58, 2.6.1.60, 2.6.1.7, 2.6.1.9 | Bgr_05590 or MetaCyc_GJI6_558_MONOMER | -
MNXR8072_i: L-phenylalanine:pyruvate aminotransferase | pyruvate + L-phenylalanine <=> keto-phenylpyruvate + L-alanine zwitterion | intracellular | 2.6.1.58 | Bgr_05590 | -
MNXR317_i: (S)-2-Amino-6-oxohexanoate hydro-lyase (spontaneous) | H(+) + H2O + L-1-piperideine-6-carboxylate <=> allysine zwitterion | intracellular | 1.4.1.18 | - | -